Cyanoamino acid metabolism - Escherichia coli APEC O78 (APEC)
KEGG pathway ecoa00460
Organism: Escherichia coli APEC O78 (APEC) (Prokaryotes > Bacteria > Enterobacteria > Escherichia)
Projected from a reference pathway through KEGG orthologs, so not all of it need apply to this organism.
Class: Metabolism > Metabolism of other amino acids

[Reactions]
  L-Aspartate => L-Asparagine. ATP + L-Aspartate + Ammonia <=> AMP + Diphosphate + L-Asparagine (R00483, EC 6.3.1.1). Catalysed by aspartate--ammonia ligase: APECO78_22610.
  L-Asparagine => L-Aspartate. L-Asparagine + H2O <=> L-Aspartate + Ammonia (R00485, EC 3.5.1.1). Catalysed by L-asparaginase: APECO78_12670, ansB (APECO78_18520); L-asparaginase / beta-aspartyl-peptidase: APECO78_07810.
  3-Cyano-L-alanine => gamma-Glutamyl-beta-cyanoalanine. 3-Cyano-L-alanine + L-Glutamate <=> gamma-Glutamyl-beta-cyanoalanine + H2O (R03970, EC 2.3.2.2). Catalysed by gamma-glutamyltranspeptidase / glutathione hydrolase: ggt (APECO78_21005).
  3-Aminopropiononitrile => gamma-Glutamyl-beta-aminopropiononitrile. 3-Aminopropiononitrile + L-Glutamate <=> gamma-Glutamyl-beta-aminopropiononitrile + H2O (R03971, EC 2.3.2.2). Catalysed by gamma-glutamyltranspeptidase / glutathione hydrolase: ggt.
  Dhurrin => (S)-4-Hydroxymandelonitrile. Dhurrin + H2O <=> (S)-4-Hydroxymandelonitrile + beta-D-Glucose (R10035, EC 3.2.1.21). Catalysed by beta-glucosidase: APECO78_14375.
  Glycine <=> L-Serine. 5,10-Methylenetetrahydrofolate + Glycine + H2O <=> Tetrahydrofolate + L-Serine (R00945, EC 2.1.2.1). Catalysed by glycine hydroxymethyltransferase: APECO78_16485.
  Prunasin => Mandelonitrile. Prunasin + H2O <=> Mandelonitrile + D-Glucose (R02558, EC 3.2.1.21). Catalysed by beta-glucosidase: APECO78_14375.
  Amygdalin => Prunasin. Prunasin + D-Glucose <=> Amygdalin + H2O (R02985, EC 3.2.1.21). Catalysed by beta-glucosidase: APECO78_14375.
  Lotaustralin => (2R)-2-Hydroxy-2-methylbutanenitrile. Lotaustralin + H2O <=> (2R)-2-Hydroxy-2-methylbutanenitrile + beta-D-Glucose (R10039, EC 3.2.1.21). Catalysed by beta-glucosidase: APECO78_14375.
  Linamarin => Acetone cyanohydrin. Linamarin + H2O <=> Acetone cyanohydrin + beta-D-Glucose (R10040, EC 3.2.1.21). Catalysed by beta-glucosidase: APECO78_14375.

[Compounds on the reference map, across all species]
Ammonia; Glycine; L-Aspartate; L-Serine; L-Phenylalanine; L-Tyrosine; L-Cysteine; L-Asparagine; L-Valine; Glutamate; L-Isoleucine; Formamide; Mandelonitrile; Prunasin; Hydrogen cyanide; Alanine; Linamarin; 3-Cyano-L-alanine; Acetone cyanohydrin; N-Hydroxy-L-tyrosine; (E)-2-Methylpropanal oxime; (S)-4-Hydroxymandelonitrile; (E)-4-Hydroxyphenylacetaldoxime; Dhurrin; 3-Aminopropiononitrile; gamma-Glutamyl-beta-cyanoalanine; alpha-Aminopropiononitrile; gamma-Amino-gamma-cyanobutanoate; gamma-Glutamyl-beta-aminopropiononitrile; Amygdalin; Lotaustralin; N,N-Dihydroxy-L-tyrosine; Phenylacetonitrile; (Z)-Phenylacetaldehyde oxime; (2R)-2-Hydroxy-2-methylbutanenitrile; (E)-2-Methylbutanal oxime; N-Hydroxy-L-phenylalanine; (E)-Phenylacetaldoxime; N,N-Dihydroxy-L-phenylalanine; N-Hydroxy-L-isoleucine; N,N-Dihydroxy-L-isoleucine; (Z)-2-Methylbutanal oxime; N-Hydroxy-L-valine; N,N-Dihydroxy-L-valine; (Z)-2-Methylpropanal oxime

[Related pathways]
  Alanine, aspartate and glutamate metabolism; Glycine, serine and threonine metabolism; Cysteine and methionine metabolism; Valine, leucine and isoleucine biosynthesis; Tyrosine metabolism; Phenylalanine metabolism; beta-Alanine metabolism; Selenocompound metabolism; D-Amino acid metabolism; Glutathione metabolism; Nitrogen metabolism
